Cardiolipin Biosynthesis CL(a-13:0/a-15:0/a-21:0/i-24:0) (SMP0044056, PW044960)

Organism: Homo sapiens
Category: Disease

Description
Cardiolipin (CL) is an important component of the inner mitochondrial membrane where it constitutes about 20% of the total lipid composition. It is essential for the optimal function of numerous enzymes that are involved in mitochondrial energy metabolism. (Wikipedia) Cardiolipin biosynthesis occurs mainly in the mitochondria, but there also exists an alternative synthesis route for CDP-diacylglycerol that takes place in the endoplasmic reticulum. This second route may supplement this pathway. All membrane-localized enzymes are coloured dark green in the image. First, dihydroxyacetone phosphate (or glycerone phosphate) from glycolysis is used by the cytosolic enzyme glycerol-3-phosphate dehydrogenase [NAD(+)] to synthesize sn-glycerol 3-phosphate. Second, the mitochondrial outer membrane enzyme glycerol-3-phosphate acyltransferase esterifies an acyl-group to the sn-1 position of sn-glycerol 3-phosphate to form 1-acyl-sn-glycerol 3-phosphate (lysophosphatidic acid or LPA). Third, the enzyme 1-acyl-sn-glycerol-3-phosphate acyltransferase converts LPA into phosphatidic acid (PA or 1,2-diacyl-sn-glycerol 3-phosphate) by esterifying an acyl-group to the sn-2 position of the glycerol backbone. PA is then transferred to the inner mitochondrial membrane to continue cardiolipin synthesis. Fourth, magnesium-dependent phosphatidate cytidylyltransferase catalyzes the conversion of PA into CDP-diacylglycerol. Fifth, CDP-diacylglycerol--glycerol-3-phosphate 3-phosphatidyltransferase synthesizes phosphatidylglycerophosphate (PGP). Sixth, phosphatidylglycerophosphatase and protein-tyrosine phosphatase dephosphorylates PGP to form phosphatidylglycerol (PG). Last, cardiolipin synthase catalyzes the synthesis of cardiolipin by transferring a phosphatidyl group from a second CDP-diacylglycerol to PG. It requires a divalent metal cation cofactor. Newly synthesized cardiolipins undergo remodeling, a process carried out by the enzyme tafazzin. A mutated tafazzin gene disrupts this post-synthetic remodeling and causes Barth syndrome (BTHS), an X-linked human disease (PMID: 16973164). BTHS patients seem to lack acyl specificity and consequently, many potential cardiolipin species can exist (PMID: 16226238).

Proteins
Phosphatidate cytidylyltransferase 2 (CDS2, O95674); Cardiolipin synthase (CRLS1, Q9UJA2); CDP-diacylglycerol--glycerol-3-phosphate 3-phosphatidyltransferase, mitochondrial (PGS1, Q32NB8); Glycerol-3-phosphate acyltransferase 1, mitochondrial (GPAM, Q9HCL2); Glycerol-3-phosphate dehydrogenase [NAD(+)], cytoplasmic (GPD1, P21695); Phosphatidylglycerophosphatase and protein-tyrosine phosphatase 1 (PTPMT1, Q8WUK0); 1-acyl-sn-glycerol-3-phosphate acyltransferase epsilon (AGPAT5, Q9NUQ2)

Metabolites
Anteisopentadecanoyl-CoA; Anteisotridecanoyl-CoA; CDP-DG(a-13:0/a-15:0); CDP-DG(a-21:0/i-24:0); CL(a-13:0/a-15:0/a-21:0/i-24:0); Coenzyme A; Cytidine monophosphate; Cytidine triphosphate; Dihydroxyacetone phosphate; Glycerol 3-phosphate; Hydrogen Ion; LPA(a-13:0/0:0); NAD; NADH; PA(a-13:0/a-15:0); PG(a-13:0/a-15:0); PGP(a-13:0/a-15:0); Phosphate; Pyrophosphate; Water

Steps
1. NADH + Dihydroxyacetone phosphate + Hydrogen Ion => NAD + Glycerol 3-phosphate; catalysed by Glycerol-3-phosphate dehydrogenase [NAD(+)], cytoplasmic (GPD1)
2. Anteisotridecanoyl-CoA + Glycerol 3-phosphate => Coenzyme A + LPA(a-13:0/0:0); catalysed by Glycerol-3-phosphate acyltransferase 1, mitochondrial (GPAM)
3. Anteisopentadecanoyl-CoA + LPA(a-13:0/0:0) => Coenzyme A + PA(a-13:0/a-15:0); catalysed by 1-acyl-sn-glycerol-3-phosphate acyltransferase epsilon (AGPAT5)
4. Cytidine triphosphate + PA(a-13:0/a-15:0) => CDP-DG(a-13:0/a-15:0) + Pyrophosphate; catalysed by Phosphatidate cytidylyltransferase 2 (CDS2); EC 2.7.7.41
5. CDP-DG(a-13:0/a-15:0) + Glycerol 3-phosphate => Cytidine monophosphate + PGP(a-13:0/a-15:0); catalysed by CDP-diacylglycerol--glycerol-3-phosphate 3-phosphatidyltransferase, mitochondrial (PGS1); EC 2.7.8.5
6. Water + PGP(a-13:0/a-15:0) => PG(a-13:0/a-15:0) + Phosphate; catalysed by Phosphatidylglycerophosphatase and protein-tyrosine phosphatase 1 (PTPMT1)
7. PG(a-13:0/a-15:0) + CDP-DG(a-21:0/i-24:0) => Cytidine monophosphate + CL(a-13:0/a-15:0/a-21:0/i-24:0); catalysed by Cardiolipin synthase (CRLS1)

Linked pathways
Glycolysis via Dihydroxyacetone phosphate

References
PMID 16678169, PMID 21173190, PMID 22409430, PMID 18238778, PMID 16460752, PMID 24549054, PMID 7772607, PMID 14702039, PMID 17974005